hypotaurine degradation in an organism or community that the file does not name
Subsystem of DL (cumbof/muODE), a genome-scale metabolic model of an organism or community that the file does not name. It holds 25 reactions and 2 genes.

reaction | equation | compartment | EC | gene rule | PMID
2,5-dioxopentanoate:NADP+ 5-oxidoreductase | H2O + NADP + 2,5-Dioxopentanoate <=> 2 H+ + NADPH + 2-Oxoglutarate | cytosol | 1.2.1.3 | CP102280_1_401 or CP102280_1_472 | -
Acetaldehyde:NAD+ oxidoreductase | H2O + NAD + Acetaldehyde => 2 H+ + NADH + Acetate | cytosol | 1.2.1.3 | CP102280_1_401 or CP102280_1_472 | -
3-aminopropanal:NAD+ oxidoreductase | 2 H+ + NADH + beta-Alanine <=> H2O + NAD + 3-Aminopropanal | cytosol | 1.2.1.3 | CP102280_1_401 or CP102280_1_472 | -
D-Glyceraldehyde:NAD+ oxidoreductase | H2O + NAD + D-Glyceraldehyde => 2 H+ + NADH + Glycerate | cytosol | 1.2.1.3 | CP102280_1_401 or CP102280_1_472 | -
4-Aminobutyraldehyde:NAD+ oxidoreductase | H2O + NADP + 4-Aminobutanal => 2 H+ + NADPH + GABA | cytosol | 1.2.1.3 | CP102280_1_401 or CP102280_1_472 | -
4-aminobutanal:NAD+ 1-oxidoreductase | H2O + NAD + 4-Aminobutanal => 2 H+ + NADH + GABA | cytosol | 1.2.1.3 | CP102280_1_401 or CP102280_1_472 | -
Indole-3-acetaldehyde:NAD+ oxidoreductase | H2O + NAD + Indoleacetaldehyde <=> 2 H+ + NADH + Indoleacetate | cytosol | 1.2.1.3 | CP102280_1_401 or CP102280_1_472 | -
2-Propyn-1-al:NAD+ oxidoreductase | H2O + NAD + 2-Propyn-1-al <=> 2 H+ + NADH + Propynoate | cytosol | 1.2.1.3 | CP102280_1_401 or CP102280_1_472 | -
D-Glucuronolactone:NAD+ oxidoreductase | 2 H2O + NAD + Glucurone => 3 H+ + NADH + D-Glucarate | cytosol | 1.2.1.3 | CP102280_1_401 or CP102280_1_472 | -
4-Trimethylammoniobutanal:NAD+ 1-oxidoreductase | H2O + NAD + 4-Trimethylammoniobutanal <=> 2 H+ + NADH + gamma-butyrobetaine | cytosol | 1.2.1.3 | CP102280_1_401 or CP102280_1_472 | -
3,4-Dihydroxyphenylacetaldehyde:NAD+ oxidoreductase | H2O + NAD + Protocatechuatealdehyde <=> 2 H+ + NADH + Homoprotocatechuate | cytosol | 1.2.1.3 | CP102280_1_401 or CP102280_1_472 | -
(S)-Methylmalonate semialdehyde:NAD+ oxidoreductase | H2O + NAD + 3-Oxo-2-methylpropanoate <=> 2 H+ + NADH + Methylmalonate | cytosol | 1.2.1.3 | CP102280_1_401 or CP102280_1_472 | -
Imidazole acetaldehyde:NAD+ oxidoreductase | H2O + NAD + Imidazole acetaldehyde <=> 2 H+ + NADH + 4-Imidazoleacetate | cytosol | 1.2.1.3 | CP102280_1_401 or CP102280_1_472 | -
3alpha,7alpha-Dihydroxy-5beta-cholestan-26-al:NAD+ oxidoreductase | H2O + NAD + 3alpha,7alpha-Dihydroxy-5beta-cholestan-26-al <=> 2 H+ + NADH + 3alpha,7alpha-Dihydroxy-5beta-cholestanate | cytosol | 1.2.1.3 | CP102280_1_401 or CP102280_1_472 | -
3,4-Dihydroxymandelaldehyde:NAD+ oxidoreductase | H2O + NAD + 3,4-Dihydroxymandelaldehyde <=> 2 H+ + NADH + Dihydroxymandelic acid | cytosol | 1.2.1.3 | CP102280_1_401 or CP102280_1_472 | -
3-Methoxy-4-hydroxyphenylglycolaldehyde:NAD+ oxidoreductase | H2O + NAD + 3-Methoxy-4-hydroxyphenylglycolaldehyde <=> 2 H+ + NADH + Vanillylmandelic acid | cytosol | 1.2.1.3 | CP102280_1_401 or CP102280_1_472 | -
5-Hydroxyindoleacetaldehyde:NAD+ oxidoreductase | H2O + NAD + 5-Hydroxyindoleacetaldehyde <=> 2 H+ + NADH + 5-Hydroxyindoleacetate | cytosol | 1.2.1.3 | CP102280_1_401 or CP102280_1_472 | -
N4-Acetylaminobutanal:NAD+ oxidoreductase | H2O + NAD + N4-Acetylaminobutanal <=> 2 H+ + NADH + 4-Acetamidobutanoate | cytosol | 1.2.1.3 | CP102280_1_401 or CP102280_1_472 | -
Chloroacetaldehyde:NAD+ oxidoreductase | H2O + NAD + 2-Chloroethanal <=> 2 H+ + NADH + Chloroacetic acid | cytosol | 1.2.1.3 | CP102280_1_472 | -
Aldehyde:NAD+ oxidoreductase | H2O + NAD + Perillaldehyde <=> 2 H+ + NADH + Perillic acid | cytosol | 1.2.1.3 | CP102280_1_401 or CP102280_1_472 | -
1-octanal dehydrogenase (NAD+) | H2O + NAD + octanal <=> 2 H+ + NADH + octanoate | cytosol | 1.2.1.3 | CP102280_1_401 or CP102280_1_472 | -
fatty aldehyde dehydrogenase | H2O + NAD + 1-Octanal <=> 2 H+ + NADH + octanoate | cytosol | 1.2.1.3 | CP102280_1_401 or CP102280_1_472 | -
aldehyde dehydrogenase, putative / antiquitin, putative | H2O + NADP + Acetaldehyde => 2 H+ + NADPH + Acetate | cytosol | 1.2.1.3 | CP102280_1_401 or CP102280_1_472 | -
3-Butyn-1-al:NAD+ oxidoreductase | H2O + NAD + 3-Butyn-1-al <=> 2 H+ + NADH + 3-Butynoate | cytosol | 1.2.1.3 | CP102280_1_401 or CP102280_1_472 | -
ALDEHYDE DEHYDROGENASE | H2O + NAD + 2-Oxopropanal => 2 H+ + Pyruvate + NADH | cytosol | 1.2.1.3 | CP102280_1_401 or CP102280_1_472 | -

Genes: CP102280_1_401, CP102280_1_472